Gut microbiome atlas model msp_0261: genome-scale metabolic model of [Bacteroides] sp. CAG:770 (metagenomic species pangenome msp_0261)
An automatically built model of a metagenomic species pangenome from the Human Gut Microbiome Atlas. It has no gene rules.

The model has 1497 reactions, 1488 metabolites and 0 genes. Metabolites by compartment: cytosol 1343, boundary 144, extracellularC 1.
The model file names no subsystems; reactions are grouped by the subsystem or pathway that their identifiers have in BiGG, VMH, KEGG or MetaCyc, so a group may be only a fragment of its pathway.

Subsystems (reactions, genes):
- Reactions with no subsystem: 451, 0
- Transport: 156, 0
- Exchange and demand reactions: 136, 0
- Purine metabolism: 63, 0
- Fatty acid biosynthesis: 44, 0
- Pyrimidine metabolism: 42, 0
- Cysteine and methionine metabolism: 21, 0
- Glycine, serine and threonine metabolism: 21, 0
- Porphyrin and chlorophyll metabolism: 20, 0
- Arginine and proline metabolism: 18, 0
- Aminoacyl-tRNA biosynthesis: 18, 0
- Glycolysis / Gluconeogenesis: 16, 0
- One carbon pool by folate: 16, 0
- Terpenoid backbone biosynthesis: 16, 0
- Amino sugar and nucleotide sugar metabolism: 15, 0
- Starch and sucrose metabolism: 15, 0
- Alanine, aspartate and glutamate metabolism: 15, 0
- Galactose metabolism: 15, 0
- Pentose phosphate pathway: 13, 0
- Pyruvate metabolism: 12, 0
- Pentose and glucuronate interconversions: 12, 0
- Folate biosynthesis: 12, 0
- Lysine biosynthesis: 12, 0
- Nicotinate and nicotinamide metabolism: 11, 0
- Thiamine metabolism: 11, 0
- Glycerophospholipid metabolism: 11, 0
- Drug metabolism - other enzymes: 11, 0
- Citrate cycle (TCA cycle): 10, 0
- Ubiquinone and other terpenoid-quinone biosynthesis: 10, 0
- Glycerolipid metabolism: 10, 0
- Lipopolysaccharide biosynthesis: 10, 0
- Pantothenate and CoA biosynthesis: 9, 0
- Histidine metabolism: 9, 0
- Butanoate metabolism: 9, 0
- Phenylalanine, tyrosine and tryptophan biosynthesis: 9, 0
- Fructose and mannose metabolism: 8, 0
- Propanoate metabolism: 8, 0
- Tryptophan metabolism: 8, 0
- Peptidoglycan biosynthesis: 8, 0
- Riboflavin metabolism: 7, 0
- Vitamin B6 metabolism: 7, 0
- Glutathione metabolism: 7, 0
- Streptomycin biosynthesis: 7, 0
- Glyoxylate and dicarboxylate metabolism: 7, 0
- Phenylalanine metabolism: 6, 0
- Benzoate degradation: 6, 0
- Valine, leucine and isoleucine degradation: 6, 0
- Sphingolipid metabolism: 6, 0
- Methane metabolism: 5, 0
- Carotenoid biosynthesis: 5, 0
- Nitrogen metabolism: 4, 0
- Aminobenzoate degradation: 4, 0
- Tyrosine metabolism: 4, 0
- Ascorbate and aldarate metabolism: 4, 0
- Primary bile acid biosynthesis: 4, 0
- D-Glutamine and D-glutamate metabolism: 3, 0
- Sulfur metabolism: 3, 0
- Inositol phosphate metabolism: 3, 0
- Selenocompound metabolism: 3, 0
- Chloroalkane and chloroalkene degradation: 3, 0
- Lipoic acid metabolism: 3, 0
- alpha-Linolenic acid metabolism: 3, 0
- Nitrotoluene degradation: 3, 0
- C5-Branched dibasic acid metabolism: 2, 0
- D-Alanine metabolism: 2, 0
- Carbon fixation in photosynthetic organisms: 2, 0
- Biotin metabolism: 2, 0
- Valine, leucine and isoleucine biosynthesis: 2, 0
- L-idonate degradation: 2, 0
- Cyanoamino acid metabolism: 2, 0
- Fatty Acid Degradation: 2, 0
- Lysine degradation: 2, 0
- Phenylpropanoid biosynthesis: 2, 0
- Butirosin and neomycin biosynthesis: 2, 0
- (aminomethyl)phosphonate degradation: 1, 0
- Tropane, piperidine and pyridine alkaloid biosynthesis: 1, 0
- pyruvate fermentation to acetate and lactate I: 1, 0
- superoxide radicals degradation: 1, 0
- Taurine and hypotaurine metabolism: 1, 0
- Carbon fixation pathways in prokaryotes: 1, 0
- superpathway of chorismate metabolism: 1, 0
- Phosphonate and phosphinate metabolism: 1, 0
- sorbitol biosynthesis II: 1, 0
- beta-Alanine metabolism: 1, 0
- beta-alanine biosynthesis II: 1, 0
- choline-O-sulfate degradation: 1, 0
- Toluene degradation: 1, 0
- Synthesis and degradation of ketone bodies: 1, 0
- succinoglycan biosynthesis: 1, 0
- 4-hydroxyphenylacetate degradation: 1, 0
- sedoheptulose bisphosphate bypass: 1, 0
- homospermidine biosynthesis: 1, 0
- Retinol metabolism: 1, 0
- L-lysine biosynthesis I: 1, 0
- glycocholate metabolism (bacteria): 1, 0
- superpathway of seleno-compound metabolism: 1, 0
- Steroid hormone biosynthesis: 1, 0
- D-Arginine and D-ornithine metabolism: 1, 0
- lactose degradation II: 1, 0
- Polycyclic aromatic hydrocarbon degradation: 1, 0
- Chlorocyclohexane and chlorobenzene degradation: 1, 0
- Styrene degradation: 1, 0
- poly(ribitol phosphate) wall teichoic acid biosynthesis I (B. subtilis): 1, 0
- Limonene and pinene degradation: 1, 0
- Biosynthesis of ansamycins: 1, 0
- colanic acid building blocks biosynthesis: 1, 0
- glycine betaine biosynthesis IV (from glycine): 1, 0
- long-chain fatty acid activation: 1, 0
- N-Glycan biosynthesis: 1, 0
- Ether lipid metabolism: 1, 0
- Glycosphingolipid biosynthesis - ganglio series: 1, 0
- hypusine biosynthesis: 1, 0
- UREA CYCLE: 1, 0
- Biosynthesis of unsaturated fatty acids: 1, 0
- superpathway of cytosolic glycolysis (plants), pyruvate dehydrogenase and TCA cycle: 1, 0
- superpathway of fatty acid biosynthesis II (plant): 1, 0
- palmitate biosynthesis I (animals and fungi): 1, 0
- spermine and spermidine degradation I: 1, 0
- superpathway of phospholipid biosynthesis I (bacteria): 1, 0
- fructoselysine and psicoselysine degradation: 1, 0
- Flavone and flavonol biosynthesis: 1, 0
- sulfide oxidation III (persulfide dioxygenase): 1, 0
- ketogluconate metabolism: 1, 0
- ATP biosynthesis: 1, 0
- L-leucine degradation I: 1, 0

Biomass reaction Biomass_Bacteria: 54.613 H2O + 59.98 ATP + 0.001787 NAD + 4.5e-05 NADH + 0.000335 NADPH + 0.000112 NADP + 0.000168 CoA + 0.01128 NH3 + 0.000223 FAD + 0.000223 Pyridoxal phosphate + 0.000223 S-Adenosyl-L-methionine + 0.000279 Acetyl-CoA + 0.2557 L-Glutamate + 0.000223 Heme + 0.003008 Mn2+ + 0.5953 Glycine + 0.003008 Zn2+ + 0.4991 L-Alanine + 0.2091 GTP + 0.3334 L-Lysine + 0.2342 L-Aspartate + 0.000223 GSH + 0.00376 Sulfate + 0.2874 L-Arginine + 0.1298 CTP + 0.2557 L-Glutamine + 0.2097 L-Serine + 0.000223 TPP + 0.003008 Cu2+ + 0.1493 L-Methionine + 0.1401 UTP + 0.004512 Ca2+ + 0.05523 L-Tryptophan + 0.18 L-Phenylalanine + 0.134 L-Tyrosine + 3.1e-05 Malonyl-CoA + 9.8e-05 Succinyl-CoA + 0.08899 L-Cysteine + 0.000223 Tetrahydrofolate + 0.004512 Cl- + 0.4378 L-Leucine + 0.02481 dATP + 0.03327 Putrescine + 0.0921 L-Histidine + 0.000223 5-10-Methylenetetrahydrofolate + 0.2148 L-Proline + 0.2342 L-Asparagine + 0.003008 Co2+ + 0.4119 L-Valine + 0.2465 L-Threonine + 0.000223 10-Formyltetrahydrofolate + 0.000223 Chorismate + 0.000223 Riboflavin + 0.02561 dGTP + 0.007519 Mg + 0.006744 Spermidine + 0.2823 L-Isoleucine + 0.000223 5-Methyltetrahydrofolate + 0.02561 dCTP + 0.02481 TTP + 0.000223 Siroheme + 5.5e-05 Bactoprenyl diphosphate + 0.006767 Fe2+ + 0.006767 fe3 + 0.001345 two linked disacharide tripeptide murein units (uncrosslinked, middle of chain) + 0.000605 two disacharide linked murein units, tripeptide crosslinked tetrapeptide (A2pm->D-ala) (middle of chain) + 0.005381 two linked disacharide tetrapeptide murein units (uncrosslinked, middle of chain) + 0.005448 two disacharide linked murein units, tetrapeptide corsslinked tetrapeptide (A2pm->D-ala) (middle of chain) + 0.000673 three disacharide linked murein units (tetrapeptide crosslinked tetrapeptide (A2pm->D-ala) & tetrapeptide corsslinked tetrapeptide (A2pm->D-ala)) (middle of chain) => 59.81 ADP + 58.8062 Phosphate + 0.7498 PPi + 59.81 H+ + Biomass